Alternate Carbon Metabolism in Anaerotignum propionicum DSM 1682 X2
Subsystem of EMBL GEMs Anaerotignum propionicum DSM 1682 X2, a genome-scale metabolic model of Anaerotignum propionicum DSM 1682 X2. It holds 67 reactions and 51 genes.
The model file names no subsystems; reactions are grouped by the subsystem or pathway that their identifiers have in BiGG, VMH, KEGG or MetaCyc, so a group may be only a fragment of its pathway.

- Adenosine + H2O => Adenine + D-Ribose in the cytosol. Adenosine hydrolase (EC 3.2.2.8), encoded by WP_066049855.1.
- ATP + D-Ribose => ADP + H+ + Alpha-D-Ribose 5-phosphate in the cytosol. Ribokinase (EC 2.7.1.15), encoded by WP_066049542.1 or WP_066049758.1.
- Alpha-D-Ribose 1-phosphate <=> Alpha-D-Ribose 5-phosphate in the cytosol. Phosphopentomutase (EC 5.4.2, 5.4.2.2, 5.4.2.7), encoded by WP_066047818.1.
- H2O + Alpha-D-Ribose 5-phosphate => Phosphate + D-Ribose in the cytosol. Ribose 5-phosphate phosphatase, encoded by WP_066052667.1.
- Methanol + NAD+ <=> Formaldehyde + H+ + NADH in the cytosol. Alcohol dehydrogenase (methanol) (EC 1.1.1.244), no gene assigned.
- NAD+ + Butanol <=> Butanal + H+ + NADH in the cytosol. Alcohol dehydrogenase (butanol) (EC 1.1.1, 1.1.1.-), encoded by WP_066048666.1.
- Butanal + H2O + Ferredoxin (oxidized form 4:2) <=> Butyrate (n-C4:0) + 3 H+ + Ferredoxin (reduced form 4:2) in the cytosol. Butyraldehyde:ferredoxin oxidoreductase, encoded by WP_066050358.1.
- 2-Oxobutanoate + CoA + Ferredoxin (oxidized form 4:2) <=> CO2 + H+ + Propanoyl-CoA + Ferredoxin (reduced form 4:2) in the cytosol. Pyruvate synthase, no gene assigned.
- 4-Methyl-2-oxopentanoate + CoA + Ferredoxin (oxidized form 4:2) <=> CO2 + H+ + Isovaleryl-CoA + Ferredoxin (reduced form 4:2) in the cytosol. 4-methyl-2-oxopentaoate dehydrogenase (ferredoxin), no gene assigned.
- Succinyl-CoA + 3-Methylbutanoic acid <=> Succinate + Isovaleryl-CoA in the cytosol. 3-oxoacid CoA-transferase (Succinyl-CoA: 3-methylbutanoate), encoded by WP_066047867.1.
- Phosphate + Propanoyl-CoA => CoA + Propanoyl phosphate in the cytosol. Phosphate acetyltransferase (EC 2.3.1.8), encoded by WP_066051973.1.
- ADP + Propanoyl phosphate <=> ATP + Propionate (n-C3:0) in the cytosol. Propionate kinase (EC 2.7.2.15), encoded by WP_066051976.1.
- ATP + CoA + Propionate (n-C3:0) => ADP + Phosphate + Propanoyl-CoA in the cytosol. Acetate-CoA ligase (ADP-forming) (EC 6.2.1.13), no gene assigned.
- D-Altronate => 2-Dehydro-3-deoxy-D-gluconate + H2O in the cytosol. Altronate hydrolase (EC 4.2.1.7), encoded by WP_066049690.1 or WP_066049692.1.
- 2-Dehydro-3-deoxy-D-gluconate + ATP => 2-Dehydro-3-deoxy-D-gluconate 6-phosphate + ADP + H+ in the cytosol. 2-dehydro-3-deoxygluconokinase (EC 2.7.1.45), encoded by WP_066048450.1.
- N-Acetyl-D-mannosamine + ATP => N-Acetyl-D-mannosamine 6-phosphate + ADP + H+ in the cytosol. N-acetyl-D-mannosamine kinase (EC 2.7.1.60), encoded by WP_066049821.1.
- N-Acetyl-D-mannosamine 6-phosphate <=> N-Acetyl-D-glucosamine 6-phosphate in the cytosol. N-acetylmannosamine 6-phosphate epimerase (EC 5.1.3.9), no gene assigned.
- D Arabinose <=> D-Ribulose in the cytosol. L-fucose isomerase (EC 5.3.1.3), encoded by WP_066049169.1.
- H2O + Cyclic diguanosine monophosphate => H+ + 5-Phosphoguanylyl(3->5)guanosine in the cytosol. 3,5-cyclic-nucleotide phosphodiesterase, encoded by WP_066048123.1 or WP_066049012.1 or WP_066049808.1 or WP_066049911.1 or WP_066050247.1 or WP_066051640.1 or WP_082754298.1.
- Cytidine + H2O => Cytosine + D-Ribose in the cytosol. Cytidine hydrolase (EC 3.2.2.8), encoded by WP_066049853.1 or WP_066049855.1.
- ATP + Deoxyribose => 2-Deoxy-D-ribose 5-phosphate + ADP + H+ in the cytosol. Deoxyribokinase (EC 2.7.1.15), encoded by WP_066049542.1.
- 2-Deoxy-D-ribose 5-phosphate => Acetaldehyde + Glyceraldehyde 3-phosphate in the cytosol. Deoxyribose-phosphate aldolase (EC 4.1.2.4), encoded by WP_066052335.1.
- Acetaldehyde + H2O + Ferredoxin (oxidized form 4:2) => Acetate + 3 H+ + Ferredoxin (reduced form 4:2) in the cytosol. Acetaldehyde:ferredoxin oxidoreductase, encoded by WP_066050358.1.
- D-Tagatose 1,6-biphosphate <=> Dihydroxyacetone phosphate + Glyceraldehyde 3-phosphate in the cytosol. Tagatose-bisphosphate aldolase (EC 4.1.2.40), encoded by WP_066048502.1 and WP_066053712.1.
- Glycerol 3-phosphate + NADP+ <=> Dihydroxyacetone phosphate + H+ + NADPH in the cytosol. Glycerol-3-phosphate dehydrogenase (NADP) (EC 1.1.1.94), encoded by WP_066052635.1.
- 2-Deoxy-D-ribose 1-phosphate <=> 2-Deoxy-D-ribose 5-phosphate in the cytosol. Phosphopentomutase 2 (deoxyribose) (EC 5.4.2.7), encoded by WP_066047818.1.
- Formyl-CoA + Oxalate <=> Formate + Oxalyl-CoA in the cytosol. Formyl-CoA Transferase (EC 2.8.3.16), encoded by WP_066047836.1.
- H2O + Melibiose => D-Galactose + D-Glucose in the cytosol. A-galactosidase (melibiose) (EC 3.2.1.22), encoded by WP_066053791.1.
- ATP + D-Galactose <=> ADP + Alpha-D-Galactose 1-phosphate + H+ in the cytosol. Galactokinase (EC 2.7.1.6), no gene assigned.
- Alpha-D-Galactose 1-phosphate + UDPglucose <=> D-Glucose 1-phosphate + UDPgalactose in the cytosol. UDPglucose--hexose-1-phosphate uridylyltransferase (EC 2.7.7.12), encoded by WP_066048232.1.
- D-Glucose 1-phosphate <=> D-Glucose 6-phosphate in the cytosol. Phosphoglucomutase (EC 5.4.2.5), encoded by WP_066048914.1 or WP_066052246.1.
- UDPglucose <=> UDPgalactose in the cytosol. UDPglucose 4-epimerase (EC 5.1.3.2), no gene assigned.
- D-Glucose <=> D-Fructose in the cytosol. Xylose isomerase (EC 5.3.1.5), no gene assigned.
- Galactitol 1-phosphate + NAD+ <=> H+ + NADH + D-Tagatose 6-phosphate in the cytosol. Galactitol-1-phosphate dehydrogenase (EC 1.1.1.251, 1.1.1.), encoded by WP_082754226.1.
- ATP + D-Tagatose 6-phosphate => ADP + H+ + D-Tagatose 1,6-biphosphate in the cytosol. Phosphofructokinase (EC 2.7.1.56), encoded by WP_066048499.1 or WP_066049360.1 or WP_066054021.1.
- D-Glucuronate <=> D-Fructuronate in the cytosol. Glucuronate isomerase (D-glucuronate) (EC 5.3.1.12), no gene assigned.
- D-Mannonate + NAD+ <=> D-Fructuronate + H+ + NADH in the cytosol. Mannonate oxidoreductase (EC 1.1.1.57), encoded by WP_066048456.1.
- D-Galacturonate <=> D-Tagaturonate in the cytosol. Glucuronate isomerase (D-galacturonate) (EC 5.3.1.12), no gene assigned.
- D-Altronate + NAD+ <=> H+ + NADH + D-Tagaturonate in the cytosol. Tagaturonate reductase (EC 1.1.1.58), no gene assigned.
- H2O + L-Lactaldehyde + NAD+ => 2 H+ + L-Lactate + NADH in the cytosol. Lactaldehyde dehydrogenase (EC 1.2.1.22), encoded by WP_066050043.1.
- H+ + L-Lactaldehyde + NADH <=> (S)-Propane-1,2-diol + NAD+ in the cytosol. Lacaldehyde reductase (S-propane-1,2-diol forming) (EC 1.1.1.77), no gene assigned.
- D-Mannonate => 2-Dehydro-3-deoxy-D-gluconate + H2O in the cytosol. D-mannonate hydrolyase (EC 4.2.1.8), encoded by WP_066048453.1.
- 2-Oxobutanoate + CoA => Formate + Propanoyl-CoA in the cytosol. 2-Oxobutanoate formate lyase (EC 2.3.1.54), encoded by WP_066049590.1 and WP_072743541.1.
- ATP + CoA + Phenylacetic acid => AMP + Phenylacetyl-CoA + Diphosphate in the cytosol. Phenylacetate-CoA ligase (EC 6.2.1.30), encoded by WP_066048576.1.
- 2-Phosphoglycolate + H2O => Glycolate + Phosphate in the cytosol. Phosphoglycolate phosphatase (EC 3.1.3.18), encoded by WP_066048914.1 or WP_082754384.1.
- Glycolate + Ubiquinone-8 => Glyoxylate + Ubiquinol-8 in the cytosol. Glycolate oxidase, encoded by WP_066050143.1.
- Glycolate + Menaquinone 8 => Glyoxylate + Menaquinol 8 in the cytosol. Glycolate oxidase, encoded by WP_066050143.1.
- 2-Demethylmenaquinone 8 + Glycolate => 2-Demethylmenaquinol 8 + Glyoxylate in the cytosol. Glycolate oxidase, encoded by WP_066050143.1.
- D-Mannose 1-phosphate <=> D-Mannose 6-phosphate in the cytosol. Phosphomannomutase (EC 5.4.2.8), encoded by WP_066046830.1.
- D-Mannose 6-phosphate <=> D-Fructose 6-phosphate in the cytosol. Mannose-6-phosphate isomerase (EC 5.3.1.8), encoded by WP_066046895.1.
- D-Fructose 6-phosphate + H2O => D-Fructose + Phosphate in the cytosol. D-fructose 6-phosphate phosphatase, encoded by WP_066052667.1.
- H2O + Propanal + Ferredoxin (oxidized form 4:2) => 3 H+ + Propionate (n-C3:0) + Ferredoxin (reduced form 4:2) in the cytosol. Propanal:ferredoxin oxidoreductase, encoded by WP_066050358.1.
- 2-Hydroxy-3-oxopropanoate + H+ + NADH <=> (R)-Glycerate + NAD+ in the cytosol. Tartronate semialdehyde reductase (EC 1.1.1.60), encoded by WP_066051867.1.
- H2O + UDPglucose => D-Glucose 1-phosphate + 2 H+ + UMP in the periplasm. UDPglucose pyrophosphohydrolase (EC 3.6.1.9), encoded by WP_066048047.1.
- H2O + Uridine => D-Ribose + Uracil in the cytosol. Uridine hydrolase (EC 3.2.2.3), encoded by WP_066049853.1 or WP_066049855.1.
- Maltose + Maltotriose => D-Glucose + Maltotetraose in the cytosol. Amylomaltase (maltotriose) (EC 2.4.1.25), encoded by WP_066046851.1.
- Maltose + Maltotetraose => D-Glucose + Maltopentaose in the cytosol. Amylomaltase (maltotetraose) (EC 2.4.1.25), encoded by WP_066046851.1.
- Maltose + Maltopentaose => D-Glucose + Maltohexaose in the cytosol. Amylomaltase (maltopentaose) (EC 2.4.1.25), encoded by WP_066046851.1.
- Maltose + Maltohexaose => D-Glucose + Maltoheptaose in the cytosol. Amylomaltase (maltohexaose) (EC 2.4.1.25), encoded by WP_066046851.1.
- H2O + Maltoheptaose => D-Glucose + Maltohexaose in the cytosol. Maltodextrin glucosidase (maltoheptaose) (EC 3.2.1.20), encoded by WP_066053791.1.
- H2O + Maltohexaose => D-Glucose + Maltopentaose in the cytosol. Maltodextrin glucosidase (maltohexaose) (EC 3.2.1.20), encoded by WP_066053791.1.
- H2O + Maltopentaose => D-Glucose + Maltotetraose in the cytosol. Maltodextrin glucosidase (maltopentaose) (EC 3.2.1.74), encoded by WP_066053791.1.
- H2O + Maltotetraose => D-Glucose + Maltotriose in the cytosol. Maltodextrin glucosidase (maltotetraose), encoded by WP_066053791.1.
- H2O + Maltotriose => D-Glucose + Maltose in the cytosol. Maltodextrin glucosidase (maltotriose) (EC 3.2.1.20), encoded by WP_066053791.1.
- Glycerol 3-phosphate + H2O => Glycerol + Phosphate in the cytosol. Glycerol-3-phosphatase (EC 3.1.3.21), encoded by WP_066052667.1.
- Glycerol + NAD+ => Dihydroxyacetone + H+ + NADH in the cytosol. Glycerol dehydrogenase (EC 1.1.1.6), encoded by WP_066053054.1.
- ATP + Glycerol => ADP + Glycerol 3-phosphate + H+ in the cytosol. Glycerol kinase (EC 2.7.1.30), encoded by WP_066053273.1.